Alternate Carbon Metabolism in Lachnoanaerobaculum saburreum DNF00896
Subsystem of EMBL GEMs Lachnoanaerobaculum saburreum DNF00896, a genome-scale metabolic model of Lachnoanaerobaculum saburreum DNF00896. It holds 81 reactions and 66 genes.
The model file names no subsystems; reactions are grouped by the subsystem or pathway that their identifiers have in BiGG, VMH, KEGG or MetaCyc, so a group may be only a fragment of its pathway.

reaction | equation | compartment | EC | gene rule | PMID
5-dehydro-D-gluconate reductase | 5-Dehydro-D-gluconate + H+ + NADPH ⇌ D-Gluconate + NADP+ | cytosol | 1.1.1.69 | WP_060932289.1 | -
Acetyl-CoA:acetoacetyl-CoA transferase | Acetoacetate + Acetyl-CoA → Acetoacetyl-CoA + Acetate | cytosol | 2.8.3.8 | WP_009444990.1 and WP_009444991.1 | -
N-acetylmuramate 6-phosphate hydrolase | N-acetylmuramate 6-phosphate + H2O → N-Acetyl-D-glucosamine 6-phosphate + D-Lactate | cytosol | 4.2.1.126 | WP_060931582.1 | -
N-acetylglucosamine-6-phosphate deacetylase | N-Acetyl-D-glucosamine 6-phosphate + H2O → Acetate + D-Glucosamine 6-phosphate | cytosol | 3.5.1.25 | WP_060931190.1 | -
Glucosamine-6-phosphate deaminase | D-Glucosamine 6-phosphate + H2O → D-Fructose 6-phosphate + Ammonium | cytosol | 3.5.99.6 | WP_060931189.1 | -
D-fructose 6-phosphate phosphatase | D-Fructose 6-phosphate + H2O → D-Fructose + Phosphate | cytosol | - | WP_009444531.1 | -
Hexokinase (D-fructose:ATP) | ATP + D-Fructose → ADP + D-Fructose 6-phosphate + H+ | cytosol | 2.7.1.4 | WP_060931800.1 | -
Mannose-6-phosphate isomerase | D-Mannose 6-phosphate ⇌ D-Fructose 6-phosphate | cytosol | 5.3.1.8 | WP_060931799.1 | -
N-acetylmannosamine 6-phosphate epimerase | N-Acetyl-D-mannosamine 6-phosphate ⇌ N-Acetyl-D-glucosamine 6-phosphate | cytosol | 5.1.3.9 | WP_060930120.1 | -
N-Acetylneuraminate lyase | N-Acetylneuraminate → N-Acetyl-D-mannosamine + Pyruvate | cytosol | 4.1.3.3 | WP_060931283.1 | -
N-acetyl-D-mannosamine kinase | N-Acetyl-D-mannosamine + ATP → N-Acetyl-D-mannosamine 6-phosphate + ADP + H+ | cytosol | 2.7.1.60 | WP_060930826.1 | -
Methylisocitrate lyase | Methylisocitrate ⇌ Pyruvate + Succinate | cytosol | 4.1.3.30 | - | -
Alcohol dehydrogenase (butanol) | NAD+ + Butanol ⇌ Butanal + H+ + NADH | cytosol | 1.1.1, 1.1.1.- | WP_060930244.1 | -
Altronate hydrolase | D-Altronate → 2-Dehydro-3-deoxy-D-gluconate + H2O | cytosol | 4.2.1.7 | WP_060930239.1 | -
2-dehydro-3-deoxygluconokinase | 2-Dehydro-3-deoxy-D-gluconate + ATP → 2-Dehydro-3-deoxy-D-gluconate 6-phosphate + ADP + H+ | cytosol | 2.7.1.45 | WP_060930242.1 or WP_060931301.1 | -
L-fucose isomerase | D Arabinose ⇌ D-Ribulose | cytosol | 5.3.1.3 | WP_060931624.1 or WP_060932117.1 | -
Acetyl-CoA:butyrate-CoA transferase | Acetyl-CoA + Butyrate (n-C4:0) → Acetate + Butanoyl-CoA | cytosol | 2.8.3.8 | WP_009444990.1 and WP_009444991.1 | -
Deoxyribokinase | ATP + Deoxyribose → 2-Deoxy-D-ribose 5-phosphate + ADP + H+ | cytosol | 2.7.1.15 | WP_060930918.1 | -
Deoxyribose-phosphate aldolase | 2-Deoxy-D-ribose 5-phosphate → Acetaldehyde + Glyceraldehyde 3-phosphate | cytosol | 4.1.2.4 | WP_060931565.1 | -
Aldehyde dehydrogenase (acetaldehyde, NAD) | Acetaldehyde + H2O + NAD+ → Acetate + 2 H+ + NADH | cytosol | 1.2.1.5 | WP_060930935.1 and WP_060932104.1 | -
Tagatose-bisphosphate aldolase | D-Tagatose 1,6-biphosphate ⇌ Dihydroxyacetone phosphate + Glyceraldehyde 3-phosphate | cytosol | 4.1.2.40 | - | -
L-fuculose 1-phosphate aldolase | L-Fuculose 1-phosphate ⇌ Dihydroxyacetone phosphate + L-Lactaldehyde | cytosol | 4.1.2.17 | WP_009755540.1 | -
Glycerol-3-phosphate dehydrogenase (NADP) | Glycerol 3-phosphate + NADP+ ⇌ Dihydroxyacetone phosphate + H+ + NADPH | cytosol | 1.1.1.94 | WP_060931185.1 | -
Lactaldehyde dehydrogenase | H2O + L-Lactaldehyde + NAD+ → 2 H+ + L-Lactate + NADH | cytosol | 1.2.1.22 | WP_060930244.1 | -
Lacaldehyde reductase (S-propane-1,2-diol forming) | H+ + L-Lactaldehyde + NADH ⇌ (S)-Propane-1,2-diol + NAD+ | cytosol | 1.1.1.77 | WP_060931619.1 or WP_060931656.1 | -
Phosphopentomutase 2 (deoxyribose) | 2-Deoxy-D-ribose 1-phosphate ⇌ 2-Deoxy-D-ribose 5-phosphate | cytosol | 5.4.2.7 | WP_060931567.1 | -
L-fucose isomerase | L-Fucose ⇌ L-fuculose | cytosol | 5.3.1.3 | WP_060931624.1 | -
L-fuculokinase | ATP + L-fuculose → ADP + L-Fuculose 1-phosphate + H+ | cytosol | 2.7.1.51 | - | -
Beta-fructofuranosidase | H2O + Sucrose 6-phosphate → D-Fructose + D-Glucose 6-phosphate | cytosol | 3.2.1.26 | WP_060930650.1 or WP_060931896.1 | -
Phosphoglucomutase | D-Glucose 1-phosphate ⇌ D-Glucose 6-phosphate | cytosol | 5.4.2.5 | WP_060930230.1 or WP_060930574.1 or WP_060930855.1 | -
Alpha,alpha-trehalose-phosphate synthase (UDP-forming) | D-Glucose 6-phosphate + UDPglucose → H+ + Alpha,alpha'-Trehalose 6-phosphate + UDP | cytosol | 2.4.1.15 | - | -
Trehalose-6-phosphate hydrolase | H2O + Alpha,alpha'-Trehalose 6-phosphate → D-Glucose 6-phosphate + D-Glucose | cytosol | 3.2.1.93 | WP_060932070.1 or WP_060932074.1 | -
Fructose-1-phosphate kinase | ATP + D-Fructose 1-phosphate → ADP + D-Fructose 1,6-bisphosphate + H+ | cytosol | 2.7.1.56 | WP_060930402.1 | -
A-galactosidase (melibiose) | H2O + Melibiose → D-Galactose + D-Glucose | cytosol | 3.2.1.22 | WP_060930464.1 or WP_060930891.1 or WP_060931286.1 | -
Galactokinase | ATP + D-Galactose ⇌ ADP + Alpha-D-Galactose 1-phosphate + H+ | cytosol | 2.7.1.6 | WP_060930177.1 or WP_060931705.1 | -
Galactitol-1-phosphate dehydrogenase | Galactitol 1-phosphate + NAD+ ⇌ H+ + NADH + D-Tagatose 6-phosphate | cytosol | 1.1.1.251, 1.1.1. | - | -
Phosphofructokinase | ATP + D-Tagatose 6-phosphate → ADP + H+ + D-Tagatose 1,6-biphosphate | cytosol | 2.7.1.56 | WP_060930653.1 | -
Glycolate oxidase | 2-Demethylmenaquinone 8 + Glycolate → 2-Demethylmenaquinol 8 + Glyoxylate | cytosol | - | - | -
Glucuronate isomerase (D-glucuronate) | D-Glucuronate ⇌ D-Fructuronate | cytosol | 5.3.1.12 | WP_060930237.1 | -
Mannonate oxidoreductase | D-Mannonate + NAD+ ⇌ D-Fructuronate + H+ + NADH | cytosol | 1.1.1.57 | WP_060931212.1 | -
Glucuronate isomerase (D-galacturonate) | D-Galacturonate ⇌ D-Tagaturonate | cytosol | 5.3.1.12 | WP_060930237.1 | -
Tagaturonate reductase | D-Altronate + NAD+ ⇌ H+ + NADH + D-Tagaturonate | cytosol | 1.1.1.58 | WP_060931732.1 | -
3-hydroxyadipyl-CoA dehydrogenase (NAD+) | (3S)-3-Hydroxyadipyl-CoA + NAD+ ⇌ H+ + NADH + 3-Oxoadipyl-CoA | cytosol | 1.1.1.35 | - | -
Acetyl-CoA:hexanoate-CoA transferase | Acetyl-CoA + Hexanoate (n-C6:0) → Acetate + Hexanoyl-CoA (n-C6:0CoA) | cytosol | 2.8.3.8 | WP_009444990.1 and WP_009444991.1 | -
B-galactosidase | H2O + Lactose → D-Galactose + D-Glucose | cytosol | 3.2.1.23 | WP_060932053.1 | -
B-galactosidase | H2O + Lactose → D-Galactose + D-Glucose | periplasm | 3.2.1.23 | - | -
D-mannonate hydrolyase | D-Mannonate → 2-Dehydro-3-deoxy-D-gluconate + H2O | cytosol | 4.2.1.8 | WP_060931213.1 | -
2-Oxobutanoate formate lyase | 2-Oxobutanoate + CoA → Formate + Propanoyl-CoA | cytosol | 2.3.1.54 | WP_060932159.1 and WP_060932160.1 | -
Formyl-CoA Transferase | Formyl-CoA + Oxalate ⇌ Formate + Oxalyl-CoA | cytosol | 2.8.3.16 | WP_060930766.1 | -
Oxalyl-CoA decarboxylase | H+ + Oxalyl-CoA → CO2 + Formyl-CoA | cytosol | 4.1.1.8 | - | -
2-methylcitrate synthase | H2O + Oxaloacetate + Propanoyl-CoA → 2-Methylcitrate + CoA + H+ | cytosol | 2.3.3.5 | WP_060931241.1 or WP_060931753.1 | -
Pyruvate synthase | 2-Oxobutanoate + CoA + Ferredoxin (oxidized form 4:2) ⇌ CO2 + H+ + Propanoyl-CoA + Ferredoxin (reduced form 4:2) | cytosol | - | - | -
3-methyl-2-oxopentanoate dehydrogenase (ferredoxin) | (S)-3-Methyl-2-oxopentanoate + CoA + Ferredoxin (oxidized form 4:2) ⇌ CO2 + H+ + 2-Methylbutanoyl-CoA + Ferredoxin (reduced form 4:2) | cytosol | - | - | -
Phosphate acetyltransferase | Phosphate + Propanoyl-CoA → CoA + Propanoyl phosphate | cytosol | 2.3.1.8 | WP_060932293.1 | -
Propionate kinase | ADP + Propanoyl phosphate ⇌ ATP + Propionate (n-C3:0) | cytosol | 2.7.2.15 | WP_060932294.1 | -
Acetate-CoA ligase (ADP-forming) | ATP + CoA + Propionate (n-C3:0) → ADP + Phosphate + Propanoyl-CoA | cytosol | 6.2.1.13 | - | -
Phosphomannomutase | D-Mannose 1-phosphate ⇌ D-Mannose 6-phosphate | cytosol | 5.4.2.8 | WP_060931795.1 | -
Mannose 6-phosphate phosphatase | H2O + D-Mannose 6-phosphate → D-Mannose + Phosphate | cytosol | - | WP_009444531.1 | -
Hexokinase (D-mannose:ATP) | ATP + D-Mannose → ADP + H+ + D-Mannose 6-phosphate | cytosol | 2.7.1.7 | - | -
Phosphopentomutase | Alpha-D-Ribose 1-phosphate ⇌ Alpha-D-Ribose 5-phosphate | cytosol | 5.4.2, 5.4.2.2, 5.4.2.7 | WP_060931567.1 | -
Ribose 5-phosphate phosphatase | H2O + Alpha-D-Ribose 5-phosphate → Phosphate + D-Ribose | cytosol | - | WP_009444531.1 | -
Ribokinase | ATP + D-Ribose → ADP + H+ + Alpha-D-Ribose 5-phosphate | cytosol | 2.7.1.15 | WP_060930918.1 | -
Sucrose hydrolyzing enzyme | H2O + Sucrose → D-Fructose + D-Glucose | cytosol | 3.2.1.48 | WP_060931257.1 or WP_060931896.1 or WP_060932074.1 | -
UDPglucose 4-epimerase | UDPglucose ⇌ UDPgalactose | cytosol | 5.1.3.2 | WP_060930178.1 or WP_060930701.1 or WP_060930712.1 or WP_060931125.1 or WP_060931448.1 | -
Xylose isomerase | D-Xylose ⇌ D-Xylulose | cytosol | 5.3.1.5 | - | -
Xylulokinase | ATP + D-Xylulose → ADP + H+ + D-Xylulose 5-phosphate | cytosol | 2.7.1.17 | WP_060930973.1 | -
Amylomaltase (maltotriose) | Maltose + Maltotriose → D-Glucose + Maltotetraose | cytosol | 2.4.1.25 | WP_060932071.1 | -
Amylomaltase (maltotetraose) | Maltose + Maltotetraose → D-Glucose + Maltopentaose | cytosol | 2.4.1.25 | WP_060932071.1 | -
Amylomaltase (maltopentaose) | Maltose + Maltopentaose → D-Glucose + Maltohexaose | cytosol | 2.4.1.25 | WP_060932071.1 | -
Amylomaltase (maltohexaose) | Maltose + Maltohexaose → D-Glucose + Maltoheptaose | cytosol | 2.4.1.25 | WP_060932071.1 | -
Maltodextrin glucosidase (maltoheptaose) | H2O + Maltoheptaose → D-Glucose + Maltohexaose | cytosol | 3.2.1.20 | WP_060930891.1 or WP_060931286.1 or WP_060932074.1 | -
Maltodextrin glucosidase (maltohexaose) | H2O + Maltohexaose → D-Glucose + Maltopentaose | cytosol | 3.2.1.20 | WP_060930891.1 or WP_060931286.1 or WP_060932074.1 | -
Maltodextrin glucosidase (maltopentaose) | H2O + Maltopentaose → D-Glucose + Maltotetraose | cytosol | 3.2.1.74 | WP_060930891.1 or WP_060931286.1 or WP_060932074.1 | -
Maltodextrin glucosidase (maltotetraose) | H2O + Maltotetraose → D-Glucose + Maltotriose | cytosol | - | WP_060930891.1 or WP_060931286.1 or WP_060931493.1 or WP_060932074.1 | -
Maltodextrin glucosidase (maltotriose) | H2O + Maltotriose → D-Glucose + Maltose | cytosol | 3.2.1.20 | WP_060930891.1 or WP_060931286.1 or WP_060931493.1 or WP_060932074.1 | -
Maltodextrin phosphorylase (maltopentaose) | Maltopentaose + Phosphate ⇌ D-Glucose 1-phosphate + Maltotetraose | cytosol | 2.4.1.1 | WP_060931492.1 | -
Maltodextrin phosphorylase (maltohexaose) | Maltohexaose + Phosphate ⇌ D-Glucose 1-phosphate + Maltopentaose | cytosol | 2.4.1.1 | WP_060931492.1 | -
Maltodextrin phosphorylase (maltoheptaose) | Maltoheptaose + Phosphate ⇌ D-Glucose 1-phosphate + Maltohexaose | cytosol | 2.4.1.1 | WP_060931492.1 | -
Glycerol-3-phosphatase | Glycerol 3-phosphate + H2O → Glycerol + Phosphate | cytosol | 3.1.3.21 | WP_009444531.1 | -
Glycerol dehydrogenase | Glycerol + NAD+ → Dihydroxyacetone + H+ + NADH | cytosol | 1.1.1.6 | WP_060930217.1 | -
Glycerol kinase | ATP + Glycerol → ADP + Glycerol 3-phosphate + H+ | cytosol | 2.7.1.30 | WP_060930209.1 | -